657318.4 (emmamglass/PATHGENN): Starch and sucrose metabolism
Organism: Agathobacter rectalis DSM 17629
14 reactions and 32 genes.
The model file names no subsystems; reactions are grouped by the subsystem or pathway that their identifiers have in BiGG, VMH, KEGG or MetaCyc, so a group may be only a fragment of its pathway.
Identifiers like ert:EUR_25550 are KEGG genes, often of other species, which seem to stand in for this genome's matching genes.

- Sucrose + H2O <=> FRUCTOSE + ALPHA-D-GLUCOSE in the cytosol. R06088 (EC 3.2.1.20, 3.2.1.26, 3.2.1.48), encoded by ert:EUR_25550 or ert:EUR_31800 or eav:EH197_20045 or gwc:GWCH70_0704 or ert:EUR_31590 or ert:EUR_01450 or ere:EUBREC_3678.
- Brachiose + H2O <=> beta-D-Glucose + ALPHA-D-GLUCOSE in the cytosol. Isomaltose 6-alpha-D-glucanohydrolase (EC 3.2.1.10), encoded by ert:EUR_19480 or cbe:Cbei_0735.
- CELB + H2O <=> 2 beta-D-Glucose in the cytosol. Cellobiose Glucohydrolase (EC 3.2.1.21), encoded by ert:EUR_20760 or ert:EUR_24580 or pms:KNP414_03467 or ert:EUR_17040 or now:GBF35_11770 or noa:BKM31_32915.
- Glucose-1-phosphate + beta-D-Glucose => beta-Cellobiose + Phosphate in the cytosol. Cellobiose:Phosphate Alpha-D-Glucosyltransferase (EC 2.4.1.20), encoded by ere:EUBREC_1072 or ert:EUR_24620.
- Maltose + H2O <=> 2 ALPHA-D-GLUCOSE in the cytosol. maltose glucohydrolase (EC 3.2.1.20), encoded by gwc:GWCH70_0704 or ert:EUR_01450 or ere:EUBREC_3678.
- ATP + FRUCTOSE <=> ADP + H+ + 6-O-phosphonato-beta-D-fructofuranose in the cytosol. Hexokinase (EC 2.7.1.1, 2.7.1.4), encoded by ert:EUR_31600 or ert:EUR_10400.
- 6-Phosphosucrose + H2O <=> D-glucose-6-phosphate + D-Fructose in the cytosol. Beta-Fructofuranosidase (EC 3.2.1.26), encoded by ert:EUR_31800 or eav:EH197_20045 or ert:EUR_31590.
- Phosphate + Sucrose <=> D-Fructose + Glucose-1-phosphate in the cytosol. Sucrose:Phosphate Alpha-D-Glucosyltransferase (EC 2.4.1.7), encoded by ert:EUR_01360.
- Glucose-1-phosphate + Amylose <=> Starch + Phosphate in the cytosol. 1,4-alpha-D-Glucan:orthophosphate alpha-D-glucosyltransferase (EC 2.4.1.1), encoded by ere:EUBREC_2426 or ert:EUR_14230 or ert:EUR_20850 or let:O77CONTIG1_04657 or ert:EUR_14250 or rix:RO1_25150.
- ATP + Glucose-1-phosphate => ADPglucose + PPi in the cytosol. Adenosine Diphosphate Glucose Pyrophosphorylase (EC 2.7.7.27), encoded by ert:EUR_17870 or ert:EUR_01030 or ert:EUR_17860 or ert:EUR_01040.
- beta-D-Glucose 1-phosphate <=> beta-D-Glucose 6-phosphate in the cytosol. beta-D-Glucose 1-phosphate 1,6-phosphomutase (EC 5.4.2.6), encoded by esu:EUS_01420.
- Maltose + Protein N-pros-phosphohistidine <=> maltose-6-phosphate + Protein histidine in the cytosol. Protein-N(pai)-phosphohistidine:sugar N(pai)-phosphotransferase (EC 2.7.1.69), encoded by caer:CSV91_06825.
- D-Glucoside + H2O <=> ROH + D-Glucose in the cytosol. D-Glucoside glucohydrolase (EC 3.2.1.21), encoded by ert:EUR_20760 or ert:EUR_24580 or pms:KNP414_03467 or ert:EUR_17040 or now:GBF35_11770 or noa:BKM31_32915.
- ROH + UDP-glucose <=> D-Glucoside + UDP in the cytosol. Udp-Glucose:Beta-D-Glucosyltransferase (Acceptor-Unspecific) (EC 2.4.1.35), no gene assigned.

Genes: ere:EUBREC_2426, ert:EUR_14230, ert:EUR_20850, let:O77CONTIG1_04657, ert:EUR_14250, rix:RO1_25150, ert:EUR_25550, ert:EUR_31800, eav:EH197_20045, gwc:GWCH70_0704, ert:EUR_31590, ert:EUR_01450, ere:EUBREC_3678, ert:EUR_19480, cbe:Cbei_0735, ert:EUR_20760, ert:EUR_24580, pms:KNP414_03467, ert:EUR_17040, now:GBF35_11770, noa:BKM31_32915, ert:EUR_17870, ert:EUR_01030, ert:EUR_17860, ert:EUR_01040, esu:EUS_01420, ere:EUBREC_1072, ert:EUR_24620, ert:EUR_01360, ert:EUR_31600, ert:EUR_10400, caer:CSV91_06825